Transport in Lacticaseibacillus rhamnosus
Subsystem of Lactobacillus rhamnosus strain HCT70 (Tjmoutinho/Lactobacillus), a genome-scale metabolic model of Lacticaseibacillus rhamnosus. It holds 108 reactions and 110 genes.
The model file names no subsystems; reactions are grouped by the subsystem or pathway that their identifiers have in BiGG, VMH, KEGG or MetaCyc, so a group may be only a fragment of its pathway.

- 2 H+ [cytosol] + H2 [cytosol] + Ubiquinone-8 [cytosol] → 2 H+ [extracellular] + Ubiquinol-8 [cytosol]. hydrogenase (ubiquinone-8: 2 protons) (EC 1.18.99.1), encoded by 47715_._207_._peg_._1954 or 47715_._207_._peg_._814 or 47715_._207_._peg_._815.
- H2O [cytosol] + ATP [cytosol] + L-methionine R-oxide [extracellular] → ADP [cytosol] + Phosphate [cytosol] + H+ [cytosol] + L-methionine R-oxide [cytosol]. L-methionine R-oxide transport via ABC system, encoded by (47715_._207_._peg_._1725 or 47715_._207_._peg_._1727 or 47715_._207_._peg_._3059 or 47715_._207_._peg_._855) and 47715_._207_._peg_._1729.
- H2O [cytosol] + ATP [cytosol] + Pb [cytosol] → ADP [cytosol] + Phosphate [cytosol] + H+ [cytosol] + Pb [extracellular]. Lead (Pb+2) ABC transporter, encoded by 47715_._207_._peg_._1069 or 47715_._207_._peg_._766 or 47715_._207_._peg_._767.
- Glycine [extracellular] + H+ [extracellular] ⇌ Glycine [cytosol] + H+ [cytosol]. glycine transport in/out via proton symport (EC 2.A.3.1.-), encoded by 47715_._207_._peg_._254.
- H2O [cytosol] + ATP [cytosol] + L-alanylglycine [extracellular] → ADP [cytosol] + Phosphate [cytosol] + H+ [cytosol] + L-alanylglycine [cytosol]. oligopeptide-transporting ATPase (EC 3.6.3.23, 3.A.1.5.-), encoded by (47715_._207_._peg_._1537 or 47715_._207_._peg_._2119 or 47715_._207_._peg_._615) or (47715_._207_._peg_._1539 or 47715_._207_._peg_._2122 or 47715_._207_._peg_._617) or (47715_._207_._peg_._1536 or 47715_._207_._peg_._2120 or 47715_._207_._peg_._616) or (47715_._207_._peg_._1540 or 47715_._207_._peg_._1755 or 47715_._207_._peg_._2032 or 47715_._207_._peg_._2414 or 47715_._207_._peg_._345 or 47715_._207_._peg_._619).
- H2O [cytosol] + ATP [cytosol] + ala-L-Thr-L [extracellular] → ADP [cytosol] + Phosphate [cytosol] + H+ [cytosol] + ala-L-Thr-L [cytosol]. Dipeptide transport via ABC system (ala-thr) (EC 3.A.1.5.-), encoded by (47715_._207_._peg_._1537 or 47715_._207_._peg_._2119 or 47715_._207_._peg_._615) or (47715_._207_._peg_._1539 or 47715_._207_._peg_._2122 or 47715_._207_._peg_._617) or (47715_._207_._peg_._1536 or 47715_._207_._peg_._2120 or 47715_._207_._peg_._616) or (47715_._207_._peg_._1540 or 47715_._207_._peg_._1755 or 47715_._207_._peg_._2032 or 47715_._207_._peg_._2414 or 47715_._207_._peg_._345 or 47715_._207_._peg_._619).
- H2O [cytosol] + ATP [cytosol] + ala-L-glu-L [extracellular] → ADP [cytosol] + Phosphate [cytosol] + H+ [cytosol] + ala-L-glu-L [cytosol]. Dipeptide transport via ABC system (ala-glu) (EC 3.A.1.5.-), encoded by (47715_._207_._peg_._1537 or 47715_._207_._peg_._2119 or 47715_._207_._peg_._615) or (47715_._207_._peg_._1539 or 47715_._207_._peg_._2122 or 47715_._207_._peg_._617) or (47715_._207_._peg_._1536 or 47715_._207_._peg_._2120 or 47715_._207_._peg_._616) or (47715_._207_._peg_._1540 or 47715_._207_._peg_._1755 or 47715_._207_._peg_._2032 or 47715_._207_._peg_._2414 or 47715_._207_._peg_._345 or 47715_._207_._peg_._619).
- Phosphoenolpyruvate [cytosol] + Salicin [extracellular] ⇌ Pyruvate [cytosol] + Salicin-6P [cytosol]. salicin transport via PEP:Pyr PTS, encoded by (47715_._207_._peg_._1969 or 47715_._207_._peg_._2675) and (47715_._207_._peg_._1969 or 47715_._207_._peg_._2675) and (47715_._207_._peg_._1969 or 47715_._207_._peg_._2675) and 47715_._207_._peg_._1052.
- Phosphoenolpyruvate [cytosol] + GLUM [extracellular] ⇌ Pyruvate [cytosol] + D-Glucosamine phosphate [cytosol]. D-glucosamine transport via PEP:Pyr PTS, encoded by 47715_._207_._peg_._1052.
- Phosphoenolpyruvate [cytosol] + D-Fructose [extracellular] ⇌ Pyruvate [cytosol] + D-fructose-1-phosphate [cytosol]. D-fructose transport via PEP:Pyr PTS, encoded by 47715_._207_._peg_._1052 and 47715_._207_._peg_._1356 and 47715_._207_._peg_._1356 and 47715_._207_._peg_._1356.
- Phosphoenolpyruvate [cytosol] + D-Mannitol [extracellular] ⇌ Pyruvate [cytosol] + D-mannitol-1-phosphate [cytosol]. mannitol transport via PEP:Pyr PTS, encoded by 47715_._207_._peg_._1052 and 47715_._207_._peg_._870 and 47715_._207_._peg_._870 and 47715_._207_._peg_._872.
- Phosphoenolpyruvate [cytosol] + Maltose [extracellular] ⇌ Pyruvate [cytosol] + maltose-6-phosphate [cytosol]. maltose transport via PEP:Pyr PTS, encoded by 47715_._207_._peg_._1052 and 47715_._207_._peg_._2569 and 47715_._207_._peg_._2569.
- Phosphoenolpyruvate [cytosol] + Sucrose [extracellular] ⇌ Pyruvate [cytosol] + 6-Phosphosucrose [cytosol]. sucrose transport via PEP:Pyr PTS, encoded by (47715_._207_._peg_._439 or 47715_._207_._peg_._440) and (47715_._207_._peg_._439 or 47715_._207_._peg_._440) and 47715_._207_._peg_._1052.
- Phosphoenolpyruvate [cytosol] + Dulcose [extracellular] ⇌ Pyruvate [cytosol] + Galactitol 1-phosphate [cytosol]. Galactitol transport via PEP:Pyr PTS, encoded by (47715_._207_._peg_._1084 or 47715_._207_._peg_._2366) and 47715_._207_._peg_._1052 and 47715_._207_._peg_._1085 and 47715_._207_._peg_._1605.
- Phosphoenolpyruvate [cytosol] + N-Acetyl-D-glucosamine [extracellular] ⇌ Pyruvate [cytosol] + N-Acetyl-D-glucosamine 6-phosphate [cytosol]. N-Acetyl-D-glucosamine transport via PEP:Pyr PTS, encoded by 47715_._207_._peg_._1052.
- Phosphoenolpyruvate [cytosol] + Ursin [extracellular] ⇌ Pyruvate [cytosol] + Arbutin-6P [cytosol]. arbutin transport via PEP:Pyr PTS, encoded by (47715_._207_._peg_._1969 or 47715_._207_._peg_._2675) and (47715_._207_._peg_._1969 or 47715_._207_._peg_._2675) and (47715_._207_._peg_._1969 or 47715_._207_._peg_._2675) and 47715_._207_._peg_._1052.
- Phosphoenolpyruvate [cytosol] + LACT [extracellular] ⇌ Pyruvate [cytosol] + Lactose-6-phosphate [cytosol]. Lactose transport via PEP:Pyr PTS, encoded by 47715_._207_._peg_._2995 or 47715_._207_._peg_._2992 or 47715_._207_._peg_._2995.
- Phosphoenolpyruvate [cytosol] + Sorbitol [extracellular] ⇌ Pyruvate [cytosol] + Sorbitol 6-phosphate [cytosol]. D-sorbitol transport via PEP:Pyr PTS, encoded by 47715_._207_._peg_._1052 and 47715_._207_._peg_._581 and 47715_._207_._peg_._583.
- Phosphoenolpyruvate [cytosol] + D-Mannose [extracellular] ⇌ Pyruvate [cytosol] + D-mannose-6-phosphate [cytosol]. D-mannose transport via PEP:Pyr PTS, encoded by 47715_._207_._peg_._2449 or ((47715_._207_._peg_._2451 or 47715_._207_._peg_._2505 or 47715_._207_._peg_._552) and (47715_._207_._peg_._2451 or 47715_._207_._peg_._552) and 47715_._207_._peg_._1052 and 47715_._207_._peg_._2450).
- D-Glucose [extracellular] + Phosphoenolpyruvate [cytosol] ⇌ Pyruvate [cytosol] + D-glucose-6-phosphate [cytosol]. D-glucose transport via PEP:Pyr PTS, encoded by 47715_._207_._peg_._1052 or (47715_._207_._peg_._2569 and 47715_._207_._peg_._2569).
- Phosphoenolpyruvate [cytosol] + TRHL [extracellular] ⇌ Pyruvate [cytosol] + Trehalose 6-phosphate [cytosol]. trehalose transport via PEP:Pyr PTS, encoded by 47715_._207_._peg_._1052 and 47715_._207_._peg_._3043 and 47715_._207_._peg_._3043.
- Phosphoenolpyruvate [cytosol] + CELB [extracellular] ⇌ Pyruvate [cytosol] + cellobiose 6-phoshate [cytosol]. cellobiose transport via PEP:Pyr PTS, encoded by ((47715_._207_._peg_._1080 or 47715_._207_._peg_._2437 or 47715_._207_._peg_._302 or 47715_._207_._peg_._626) and (47715_._207_._peg_._1400 or 47715_._207_._peg_._2434 or 47715_._207_._peg_._304 or 47715_._207_._peg_._630)) or (47715_._207_._peg_._1079 or 47715_._207_._peg_._1915 or 47715_._207_._peg_._2436 or 47715_._207_._peg_._301).
- H2O [cytosol] + ATP [cytosol] + Cd2+ [cytosol] → ADP [cytosol] + Phosphate [cytosol] + H+ [cytosol] + Cd2+ [extracellular]. Cadmium-translocating P-type ATPase (EC 3.6.3.3, 3.6.3.46, 3.A.3.-.-), encoded by 47715_._207_._peg_._1069 or 47715_._207_._peg_._766 or 47715_._207_._peg_._767.
- H2O [cytosol] + ATP [cytosol] + Glycerol-3-phosphate [extracellular] → ADP [cytosol] + Phosphate [cytosol] + H+ [cytosol] + Glycerol-3-phosphate [cytosol]. ATP phosphohydrolase (glycerol-3-phosphate-importing) (EC 3.6.3.20, 7.6.2.j), encoded by (47715_._207_._peg_._2382 or 47715_._207_._peg_._2383) or 47715_._207_._peg_._2380 or 47715_._207_._peg_._2381.
- H2O [cytosol] → H2O [extracellular]. H2Ot5, no gene assigned.
- H2O [cytosol] + ATP [cytosol] + Cys-Gly [extracellular] → ADP [cytosol] + Phosphate [cytosol] + H+ [cytosol] + Cys-Gly [cytosol]. oligopeptide-transporting ATPase (EC 3.6.3.23, 3.A.1.5.-), encoded by (47715_._207_._peg_._1537 or 47715_._207_._peg_._2119 or 47715_._207_._peg_._615) or (47715_._207_._peg_._1539 or 47715_._207_._peg_._2122 or 47715_._207_._peg_._617) or (47715_._207_._peg_._1536 or 47715_._207_._peg_._2120 or 47715_._207_._peg_._616) or (47715_._207_._peg_._1540 or 47715_._207_._peg_._1755 or 47715_._207_._peg_._2032 or 47715_._207_._peg_._2414 or 47715_._207_._peg_._345 or 47715_._207_._peg_._619).
- H+ [extracellular] + GLCN [extracellular] ⇌ H+ [cytosol] + GLCN [cytosol]. D-gluconate transport via proton symport, reversible, encoded by 47715_._207_._peg_._1439.
- NH3 [extracellular] ⇌ NH3 [cytosol]. Ammonia transport via diffusion, encoded by 47715_._207_._peg_._3015.
- H2O [cytosol] + ATP [cytosol] + hexanesulfonate [extracellular] → ADP [cytosol] + Phosphate [cytosol] + H+ [cytosol] + hexanesulfonate [cytosol]. hexanesulfonate transport via ABC system, encoded by 47715_._207_._peg_._1171.
- H2O [cytosol] + ATP [cytosol] + Fe2+ [extracellular] → ADP [cytosol] + Phosphate [cytosol] + H+ [cytosol] + Fe2+ [cytosol]. iron (II) transport via ABC system, encoded by 47715_._207_._peg_._993.
- H2O [cytosol] + ATP [cytosol] + Gly-Met [extracellular] → ADP [cytosol] + Phosphate [cytosol] + H+ [cytosol] + Gly-Met [cytosol]. oligopeptide-transporting ATPase (EC 3.6.3.23, 3.A.1.5.-), encoded by (47715_._207_._peg_._1537 or 47715_._207_._peg_._2119 or 47715_._207_._peg_._615) or (47715_._207_._peg_._1539 or 47715_._207_._peg_._2122 or 47715_._207_._peg_._617) or (47715_._207_._peg_._1536 or 47715_._207_._peg_._2120 or 47715_._207_._peg_._616) or (47715_._207_._peg_._1540 or 47715_._207_._peg_._1755 or 47715_._207_._peg_._2032 or 47715_._207_._peg_._2414 or 47715_._207_._peg_._345 or 47715_._207_._peg_._619).
- H2O [cytosol] + ATP [cytosol] + Phosphate [extracellular] ⇌ ADP [cytosol] + 2 Phosphate [cytosol] + H+ [cytosol]. phosphate-transporting ATPase (EC 3.6.3.27, 3.A.1.7.-, 7.3.2.1), encoded by (47715_._207_._peg_._2201 or 47715_._207_._peg_._482) and (47715_._207_._peg_._2204 or 47715_._207_._peg_._2205) and 47715_._207_._peg_._2202 and 47715_._207_._peg_._2203.
- H2O [cytosol] + ATP [cytosol] + L-Methionine [extracellular] → ADP [cytosol] + Phosphate [cytosol] + L-Methionine [cytosol] + H+ [cytosol]. nonpolar-amino-acid-transporting ATPase (EC 3.6.3.22), encoded by (47715_._207_._peg_._1725 or 47715_._207_._peg_._1727 or 47715_._207_._peg_._3059 or 47715_._207_._peg_._855) and 47715_._207_._peg_._1729.
- 0.5 O2 [cytosol] + 2.5 H+ [cytosol] + Ubiquinol-8 [cytosol] → H2O [cytosol] + 2.5 H+ [extracellular] + Ubiquinone-8 [cytosol]. cytochrome oxidase bo3 (ubiquinol-8: 2.5 protons), encoded by (47715_._207_._peg_._1954 or 47715_._207_._peg_._814 or 47715_._207_._peg_._815) and (47715_._207_._peg_._1955 or 47715_._207_._peg_._814 or 47715_._207_._peg_._815).
- H2O [cytosol] + ATP [cytosol] + Choline sulfate [extracellular] → ADP [cytosol] + Phosphate [cytosol] + H+ [cytosol] + Choline sulfate [cytosol]. Choline ABC transport, encoded by 47715_._207_._peg_._708.
- H2O [cytosol] + ATP [cytosol] + Zn2+ [extracellular] → ADP [cytosol] + Phosphate [cytosol] + Zn2+ [cytosol] + H+ [cytosol]. zinc transport via ABC system (EC 3.A.1.15.-, 7.2.2.s), encoded by 47715_._207_._peg_._1447.
- H2O [cytosol] + ATP [cytosol] + Choline [extracellular] → ADP [cytosol] + Phosphate [cytosol] + H+ [cytosol] + Choline [cytosol]. choline transport via ABC system, encoded by 47715_._207_._peg_._708.
- H2O [cytosol] + ATP [cytosol] + ala-L-asp-L [extracellular] → ADP [cytosol] + Phosphate [cytosol] + H+ [cytosol] + ala-L-asp-L [cytosol]. oligopeptide-transporting ATPase (EC 3.6.3.23, 3.A.1.5.-), encoded by (47715_._207_._peg_._1537 or 47715_._207_._peg_._2119 or 47715_._207_._peg_._615) or (47715_._207_._peg_._1539 or 47715_._207_._peg_._2122 or 47715_._207_._peg_._617) or (47715_._207_._peg_._1536 or 47715_._207_._peg_._2120 or 47715_._207_._peg_._616) or (47715_._207_._peg_._1540 or 47715_._207_._peg_._1755 or 47715_._207_._peg_._2032 or 47715_._207_._peg_._2414 or 47715_._207_._peg_._345 or 47715_._207_._peg_._619).
- H+ [extracellular] + Melibiose [extracellular] ⇌ H+ [cytosol] + Melibiose [cytosol]. melibiose transport in via symport, encoded by 47715_._207_._peg_._998.
- H2O [cytosol] + ATP [cytosol] + ethanesulfonate [extracellular] → ADP [cytosol] + Phosphate [cytosol] + H+ [cytosol] + ethanesulfonate [cytosol]. ethanesulfonate transport via ABC system, encoded by 47715_._207_._peg_._1171.
- H2O [cytosol] + ATP [cytosol] + Taurine [extracellular] → ADP [cytosol] + Phosphate [cytosol] + H+ [cytosol] + Taurine [cytosol]. ATP phosphohydrolase (taurine-importing) (EC 3.6.3.36, 3.A.1.17.-), encoded by 47715_._207_._peg_._1171 or 47715_._207_._peg_._316.
- H2O [cytosol] + ATP [cytosol] + Gly-Phe [extracellular] → ADP [cytosol] + Phosphate [cytosol] + H+ [cytosol] + Gly-Phe [cytosol]. Gly-Phe ABC transporters (EC 3.A.1.5.-), encoded by (47715_._207_._peg_._1537 or 47715_._207_._peg_._2119 or 47715_._207_._peg_._615) or (47715_._207_._peg_._1539 or 47715_._207_._peg_._2122 or 47715_._207_._peg_._617) or (47715_._207_._peg_._1536 or 47715_._207_._peg_._2120 or 47715_._207_._peg_._616) or (47715_._207_._peg_._1540 or 47715_._207_._peg_._1755 or 47715_._207_._peg_._2032 or 47715_._207_._peg_._2414 or 47715_._207_._peg_._345 or 47715_._207_._peg_._619).
- H+ [extracellular] + D-Serine [extracellular] ⇌ H+ [cytosol] + D-Serine [cytosol]. D-serine transport via proton symport (EC 2.A.3.1.-), encoded by 47715_._207_._peg_._254.
- L-Serine [extracellular] + H+ [extracellular] ⇌ L-Serine [cytosol] + H+ [cytosol]. SERt2 (EC 2.A.42.-.-), encoded by 47715_._207_._peg_._254.
- H+ [extracellular] + Xylose [extracellular] ⇌ H+ [cytosol] + Xylose [cytosol]. D-xylose transport in via proton symport, encoded by 47715_._207_._peg_._44.
- H2O [cytosol] + ATP [cytosol] + D-Methionine [extracellular] → ADP [cytosol] + Phosphate [cytosol] + H+ [cytosol] + D-Methionine [cytosol]. D-methionine transport via ABC system (EC 7.4.2.j), encoded by (47715_._207_._peg_._1725 or 47715_._207_._peg_._1727 or 47715_._207_._peg_._3059 or 47715_._207_._peg_._855) and 47715_._207_._peg_._1729.
- H2O [cytosol] + ATP [cytosol] + Butyro-betaine [extracellular] → ADP [cytosol] + Phosphate [cytosol] + H+ [cytosol] + Butyro-betaine [cytosol]. Butyro-betaine ABC transport, encoded by (47715_._207_._peg_._2781 or 47715_._207_._peg_._393) and (47715_._207_._peg_._2781 or 47715_._207_._peg_._394) and (47715_._207_._peg_._2782 or 47715_._207_._peg_._392).
- H2O [cytosol] + ATP [cytosol] + Gly-Cys [extracellular] → ADP [cytosol] + Phosphate [cytosol] + H+ [cytosol] + Gly-Cys [cytosol]. Gly-Cys ABC transporters (EC 3.A.1.5.-), encoded by (47715_._207_._peg_._1537 or 47715_._207_._peg_._2119 or 47715_._207_._peg_._615) or (47715_._207_._peg_._1539 or 47715_._207_._peg_._2122 or 47715_._207_._peg_._617) or (47715_._207_._peg_._1536 or 47715_._207_._peg_._2120 or 47715_._207_._peg_._616) or (47715_._207_._peg_._1540 or 47715_._207_._peg_._1755 or 47715_._207_._peg_._2032 or 47715_._207_._peg_._2414 or 47715_._207_._peg_._345 or 47715_._207_._peg_._619).
- H+ [extracellular] + XAN [extracellular] ⇌ H+ [cytosol] + XAN [cytosol]. Xanthine ion-coupled transport (EC 2.A.40.-.-), encoded by 47715_._207_._peg_._2661.
- H2O [cytosol] + ATP [cytosol] + Gly-Gln [extracellular] → ADP [cytosol] + Phosphate [cytosol] + H+ [cytosol] + Gly-Gln [cytosol]. oligopeptide-transporting ATPase (EC 3.6.3.23, 3.A.1.5.-), encoded by (47715_._207_._peg_._1537 or 47715_._207_._peg_._2119 or 47715_._207_._peg_._615) or (47715_._207_._peg_._1539 or 47715_._207_._peg_._2122 or 47715_._207_._peg_._617) or (47715_._207_._peg_._1536 or 47715_._207_._peg_._2120 or 47715_._207_._peg_._616) or (47715_._207_._peg_._1540 or 47715_._207_._peg_._1755 or 47715_._207_._peg_._2032 or 47715_._207_._peg_._2414 or 47715_._207_._peg_._345 or 47715_._207_._peg_._619).
- H+ [extracellular] + Riboflavin [extracellular] ⇌ H+ [cytosol] + Riboflavin [cytosol]. riboflavin transport in via proton symport, encoded by 47715_._207_._peg_._1331.
- H2O [cytosol] + ATP [cytosol] + Amylotriose [extracellular] → ADP [cytosol] + Phosphate [cytosol] + H+ [cytosol] + Amylotriose [cytosol]. ATP phosphohydrolase (disaccharide-importing) (EC 3.6.3.18), encoded by 47715_._207_._peg_._1185.
- H+ [extracellular] + D-Alanine [extracellular] ⇌ H+ [cytosol] + D-Alanine [cytosol]. D-alanine transport via proton symport (EC 2.A.3.1.-), encoded by 47715_._207_._peg_._254 or 47715_._207_._peg_._254.
- H2O [cytosol] + ATP [cytosol] + Maltose [extracellular] → ADP [cytosol] + Phosphate [cytosol] + H+ [cytosol] + Maltose [cytosol]. Maltose-ABC transport (EC 3.6.3.18, 3.6.3.19, 3.A.1.1.-), encoded by 47715_._207_._peg_._1185.
- H2O [cytosol] + ATP [cytosol] + Isethionate [extracellular] → ADP [cytosol] + Phosphate [cytosol] + H+ [cytosol] + Isethionate [cytosol]. Isethionate transport via ABC system, encoded by 47715_._207_._peg_._1171.
- H2O [cytosol] + ATP [cytosol] + butanesulfonate [extracellular] → ADP [cytosol] + Phosphate [cytosol] + H+ [cytosol] + butanesulfonate [cytosol]. butanesulfonate transport via ABC system, encoded by 47715_._207_._peg_._1171.
- L-Lysine [extracellular] + H+ [extracellular] ⇌ L-Lysine [cytosol] + H+ [cytosol]. L-lysine reversible transport via proton symport, encoded by 47715_._207_._peg_._2069 or 47715_._207_._peg_._894.
- H2O [cytosol] + ATP [cytosol] + BET [extracellular] → ADP [cytosol] + Phosphate [cytosol] + H+ [cytosol] + BET [cytosol]. Glycine betaine transport via ABC system (EC 3.A.1.12.-), encoded by ((47715_._207_._peg_._2781 or 47715_._207_._peg_._393) and (47715_._207_._peg_._2781 or 47715_._207_._peg_._394) and (47715_._207_._peg_._2782 or 47715_._207_._peg_._392)) or (47715_._207_._peg_._2782 or 47715_._207_._peg_._392).
- H2O [cytosol] + ATP [cytosol] + Gly-Tyr [extracellular] → ADP [cytosol] + Phosphate [cytosol] + H+ [cytosol] + Gly-Tyr [cytosol]. Gly-Try ABC transporters (EC 3.A.1.5.-), encoded by (47715_._207_._peg_._1537 or 47715_._207_._peg_._2119 or 47715_._207_._peg_._615) or (47715_._207_._peg_._1539 or 47715_._207_._peg_._2122 or 47715_._207_._peg_._617) or (47715_._207_._peg_._1536 or 47715_._207_._peg_._2120 or 47715_._207_._peg_._616) or (47715_._207_._peg_._1540 or 47715_._207_._peg_._1755 or 47715_._207_._peg_._2032 or 47715_._207_._peg_._2414 or 47715_._207_._peg_._345 or 47715_._207_._peg_._619).
- H2O [cytosol] + ATP [cytosol] + fe3 [extracellular] → ADP [cytosol] + Phosphate [cytosol] + H+ [cytosol] + fe3 [cytosol]. ATP phosphohydrolase (ferric-ion-transporting) (EC 3.6.3.30, 7.2.2.e), no gene assigned.
- H+ [cytosol] + Na+ [extracellular] ⇌ H+ [extracellular] + Na+ [cytosol]. Proton sodium antiport, encoded by (47715_._207_._peg_._2745 or 47715_._207_._peg_._2904) or 47715_._207_._peg_._3030 or 47715_._207_._peg_._3030.
- Mn2+ [extracellular] + H+ [extracellular] → Mn2+ [cytosol] + H+ [cytosol]. manganese transport in via proton symport (EC 2.A.55.-.-), encoded by 47715_._207_._peg_._1141 or 47715_._207_._peg_._156.
- Co2+ [cytosol] ⇌ Co2+ [extracellular]. cobalt transport in/out via permease (no H+), encoded by 47715_._207_._peg_._2173 or 47715_._207_._peg_._2920.
- H2O [cytosol] + ATP [cytosol] + ARSENOBETAINE [extracellular] → ADP [cytosol] + Phosphate [cytosol] + H+ [cytosol] + ARSENOBETAINE [cytosol]. arsenobetaine transport in via ABC system, encoded by (47715_._207_._peg_._2781 or 47715_._207_._peg_._393) and (47715_._207_._peg_._2781 or 47715_._207_._peg_._394) and (47715_._207_._peg_._2782 or 47715_._207_._peg_._392).
- H2O [cytosol] + ATP [cytosol] + L-Methionine S-oxide [extracellular] → ADP [cytosol] + Phosphate [cytosol] + H+ [cytosol] + L-Methionine S-oxide [cytosol]. L-methionine S-oxide transport via ABC system, encoded by (47715_._207_._peg_._1725 or 47715_._207_._peg_._1727 or 47715_._207_._peg_._3059 or 47715_._207_._peg_._855) and 47715_._207_._peg_._1729.
- H2O [cytosol] + ATP [cytosol] + Hg2+ [cytosol] → ADP [cytosol] + Phosphate [cytosol] + H+ [cytosol] + Hg2+ [extracellular]. Mercury (Hg+2) ABC transporter, encoded by 47715_._207_._peg_._1069 or 47715_._207_._peg_._766 or 47715_._207_._peg_._767.
- H2O [cytosol] + ATP [cytosol] + Ala-Leu [extracellular] → ADP [cytosol] + Phosphate [cytosol] + H+ [cytosol] + Ala-Leu [cytosol]. oligopeptide-transporting ATPase (EC 3.6.3.23, 3.A.1.5.-), encoded by (47715_._207_._peg_._1537 or 47715_._207_._peg_._2119 or 47715_._207_._peg_._615) or (47715_._207_._peg_._1539 or 47715_._207_._peg_._2122 or 47715_._207_._peg_._617) or (47715_._207_._peg_._1536 or 47715_._207_._peg_._2120 or 47715_._207_._peg_._616) or (47715_._207_._peg_._1540 or 47715_._207_._peg_._1755 or 47715_._207_._peg_._2032 or 47715_._207_._peg_._2414 or 47715_._207_._peg_._345 or 47715_._207_._peg_._619).
- H2O [cytosol] + ATP [cytosol] + L-Cysteate [extracellular] → ADP [cytosol] + Phosphate [cytosol] + H+ [cytosol] + L-Cysteate [cytosol]. cysteate transport via ABC system, encoded by 47715_._207_._peg_._1171.
- H2O [cytosol] + ATP [cytosol] + gly-asp-L [extracellular] → ADP [cytosol] + Phosphate [cytosol] + H+ [cytosol] + gly-asp-L [cytosol]. oligopeptide-transporting ATPase (EC 3.6.3.23), encoded by (47715_._207_._peg_._1537 or 47715_._207_._peg_._2119 or 47715_._207_._peg_._615) or (47715_._207_._peg_._1539 or 47715_._207_._peg_._2122 or 47715_._207_._peg_._617) or (47715_._207_._peg_._1536 or 47715_._207_._peg_._2120 or 47715_._207_._peg_._616) or (47715_._207_._peg_._1540 or 47715_._207_._peg_._1755 or 47715_._207_._peg_._2032 or 47715_._207_._peg_._2414 or 47715_._207_._peg_._345 or 47715_._207_._peg_._619).
- H2O [cytosol] + ATP [cytosol] + MOPS [extracellular] → ADP [cytosol] + Phosphate [cytosol] + H+ [cytosol] + MOPS [cytosol]. MOPS transport via ABC system, encoded by 47715_._207_._peg_._1171.
- 0.5 O2 [cytosol] + 2 H+ [cytosol] + Menaquinol 8 [cytosol] → H2O [cytosol] + 2 H+ [extracellular] + Menaquinone 8 [cytosol]. cytochrome oxidase bd (menaquinol-8: 2 protons), encoded by (47715_._207_._peg_._1954 or 47715_._207_._peg_._814 or 47715_._207_._peg_._815) or (47715_._207_._peg_._1955 or 47715_._207_._peg_._814 or 47715_._207_._peg_._815).
- H2O [cytosol] + ATP [cytosol] + crotonobetaine [extracellular] → ADP [cytosol] + Phosphate [cytosol] + H+ [cytosol] + crotonobetaine [cytosol]. Crotono-betaine ABC transport, encoded by (47715_._207_._peg_._2781 or 47715_._207_._peg_._393) and (47715_._207_._peg_._2781 or 47715_._207_._peg_._394) and (47715_._207_._peg_._2782 or 47715_._207_._peg_._392).
- H2O [cytosol] + ATP [cytosol] + Sulfoacetate [extracellular] → ADP [cytosol] + Phosphate [cytosol] + H+ [cytosol] + Sulfoacetate [cytosol]. sulfoacetate transport via ABC system, encoded by 47715_._207_._peg_._1171.
- H2O [cytosol] + ATP [cytosol] + gly-pro-L [extracellular] → ADP [cytosol] + Phosphate [cytosol] + H+ [cytosol] + gly-pro-L [cytosol]. Dipeptide transport via ABC system (gly-pro-L) (EC 3.A.1.5.-), encoded by (47715_._207_._peg_._1537 or 47715_._207_._peg_._2119 or 47715_._207_._peg_._615) or (47715_._207_._peg_._1539 or 47715_._207_._peg_._2122 or 47715_._207_._peg_._617) or (47715_._207_._peg_._1536 or 47715_._207_._peg_._2120 or 47715_._207_._peg_._616) or (47715_._207_._peg_._1540 or 47715_._207_._peg_._1755 or 47715_._207_._peg_._2032 or 47715_._207_._peg_._2414 or 47715_._207_._peg_._345 or 47715_._207_._peg_._619).
- H2O [cytosol] + ATP [cytosol] + Maltohexaose [extracellular] → ADP [cytosol] + Phosphate [cytosol] + H+ [cytosol] + Maltohexaose [cytosol]. maltohexaose transport via ABC system, encoded by 47715_._207_._peg_._1185.
- H2O [cytosol] + ATP [cytosol] + Gly-Leu [extracellular] → ADP [cytosol] + Phosphate [cytosol] + H+ [cytosol] + Gly-Leu [cytosol]. Gly-Leu ABC transporters (EC 3.A.1.5.-), encoded by (47715_._207_._peg_._1537 or 47715_._207_._peg_._2119 or 47715_._207_._peg_._615) or (47715_._207_._peg_._1539 or 47715_._207_._peg_._2122 or 47715_._207_._peg_._617) or (47715_._207_._peg_._1536 or 47715_._207_._peg_._2120 or 47715_._207_._peg_._616) or (47715_._207_._peg_._1540 or 47715_._207_._peg_._1755 or 47715_._207_._peg_._2032 or 47715_._207_._peg_._2414 or 47715_._207_._peg_._345 or 47715_._207_._peg_._619).
- H2O [cytosol] + ATP [cytosol] + Mn2+ [extracellular] → ADP [cytosol] + Phosphate [cytosol] + Mn2+ [cytosol] + H+ [cytosol]. ABC-type manganese permease complex (EC 3.6.3.35, 3.A.1.15.-, 7.2.2.c), encoded by 47715_._207_._peg_._1150 and 47715_._207_._peg_._1151 and 47715_._207_._peg_._1152.
- O2 [extracellular] ⇌ O2 [cytosol]. O2 transport via diffusion, no gene assigned.
- H2O [cytosol] + ATP [cytosol] + gly-glu-L [extracellular] → ADP [cytosol] + Phosphate [cytosol] + H+ [cytosol] + gly-glu-L [cytosol]. Dipeptide transport via ABC system (gly-glu), encoded by (47715_._207_._peg_._1537 or 47715_._207_._peg_._2119 or 47715_._207_._peg_._615) or (47715_._207_._peg_._1539 or 47715_._207_._peg_._2122 or 47715_._207_._peg_._617) or (47715_._207_._peg_._1536 or 47715_._207_._peg_._2120 or 47715_._207_._peg_._616) or (47715_._207_._peg_._1540 or 47715_._207_._peg_._1755 or 47715_._207_._peg_._2032 or 47715_._207_._peg_._2414 or 47715_._207_._peg_._345 or 47715_._207_._peg_._619).
- H2O [cytosol] + ATP [cytosol] + methanesulfonate [extracellular] → ADP [cytosol] + Phosphate [cytosol] + H+ [cytosol] + methanesulfonate [cytosol]. methanesulfonate transport via ABC system, encoded by 47715_._207_._peg_._1171.
- H2O [cytosol] + ATP [cytosol] + Ala-Gln [extracellular] → ADP [cytosol] + Phosphate [cytosol] + H+ [cytosol] + Ala-Gln [cytosol]. oligopeptide-transporting ATPase (EC 3.6.3.23, 3.A.1.5.-), encoded by (47715_._207_._peg_._1537 or 47715_._207_._peg_._2119 or 47715_._207_._peg_._615) or (47715_._207_._peg_._1539 or 47715_._207_._peg_._2122 or 47715_._207_._peg_._617) or (47715_._207_._peg_._1536 or 47715_._207_._peg_._2120 or 47715_._207_._peg_._616) or (47715_._207_._peg_._1540 or 47715_._207_._peg_._1755 or 47715_._207_._peg_._2032 or 47715_._207_._peg_._2414 or 47715_._207_._peg_._345 or 47715_._207_._peg_._619).
- H+ [extracellular] + Uracil [extracellular] ⇌ H+ [cytosol] + Uracil [cytosol]. Uracil permease (EC 2.A.40.-.-), encoded by 47715_._207_._peg_._1252.
- H2O [cytosol] + ATP [cytosol] + L-Glutamine [extracellular] → ADP [cytosol] + Phosphate [cytosol] + L-Glutamine [cytosol] + H+ [cytosol]. ATP phosphohydrolase (polar-amino-acid-importing) (EC 3.6.3.21, 7.4.2.1), encoded by 47715_._207_._peg_._125 or 47715_._207_._peg_._2477.
- H2O [cytosol] + ATP [cytosol] + met-L-ala-L [extracellular] → ADP [cytosol] + Phosphate [cytosol] + H+ [cytosol] + met-L-ala-L [cytosol]. Dipeptide transport via ABC system (met-ala) (EC 3.A.1.5.-), encoded by (47715_._207_._peg_._1537 or 47715_._207_._peg_._2119 or 47715_._207_._peg_._615) or (47715_._207_._peg_._1539 or 47715_._207_._peg_._2122 or 47715_._207_._peg_._617) or (47715_._207_._peg_._1536 or 47715_._207_._peg_._2120 or 47715_._207_._peg_._616) or (47715_._207_._peg_._1540 or 47715_._207_._peg_._1755 or 47715_._207_._peg_._2032 or 47715_._207_._peg_._2414 or 47715_._207_._peg_._345 or 47715_._207_._peg_._619).
- H2O [cytosol] + ATP [cytosol] + gly-asn-L [extracellular] → ADP [cytosol] + Phosphate [cytosol] + H+ [cytosol] + gly-asn-L [cytosol]. Dipeptide transport via ABC system (gly-asn) (EC 3.A.1.5.-), encoded by (47715_._207_._peg_._1537 or 47715_._207_._peg_._2119 or 47715_._207_._peg_._615) or (47715_._207_._peg_._1539 or 47715_._207_._peg_._2122 or 47715_._207_._peg_._617) or (47715_._207_._peg_._1536 or 47715_._207_._peg_._2120 or 47715_._207_._peg_._616) or (47715_._207_._peg_._1540 or 47715_._207_._peg_._1755 or 47715_._207_._peg_._2032 or 47715_._207_._peg_._2414 or 47715_._207_._peg_._345 or 47715_._207_._peg_._619).
- K+ [extracellular] ⇌ K+ [cytosol]. Potassium uptake (EC 1.A.1.-.-), encoded by 47715_._207_._peg_._2855.
- H2O [cytosol] + ATP [cytosol] + Ala-His [extracellular] → ADP [cytosol] + Phosphate [cytosol] + H+ [cytosol] + Ala-His [cytosol]. oligopeptide-transporting ATPase (EC 3.6.3.23, 3.A.1.5.-), encoded by (47715_._207_._peg_._1537 or 47715_._207_._peg_._2119 or 47715_._207_._peg_._615) or (47715_._207_._peg_._1539 or 47715_._207_._peg_._2122 or 47715_._207_._peg_._617) or (47715_._207_._peg_._1536 or 47715_._207_._peg_._2120 or 47715_._207_._peg_._616) or (47715_._207_._peg_._1540 or 47715_._207_._peg_._1755 or 47715_._207_._peg_._2032 or 47715_._207_._peg_._2414 or 47715_._207_._peg_._345 or 47715_._207_._peg_._619).
- H2O [cytosol] + ATP [cytosol] + Thiamin [extracellular] → ADP [cytosol] + Phosphate [cytosol] + H+ [cytosol] + Thiamin [cytosol]. thiamine transport via ABC system (EC 7.6.2.p), encoded by 47715_._207_._peg_._2039 and 47715_._207_._peg_._2040.
- H+ [extracellular] + L-Inositol [extracellular] ⇌ H+ [cytosol] + L-Inositol [cytosol]. Myo-inositol transporter 1, encoded by 47715_._207_._peg_._1054 or 47715_._207_._peg_._1423.
- CO2 [extracellular] ⇌ CO2 [cytosol]. CO2 transporter via diffusion, no gene assigned.
- Sulfate [extracellular] + H+ [extracellular] → Sulfate [cytosol] + H+ [cytosol]. sulfate transport in via proton symport (EC 2.A.53.-.-), no gene assigned.
- L-Arginine [extracellular] + H+ [extracellular] → L-Arginine [cytosol] + H+ [cytosol]. ARGt2, no gene assigned.
- Cl- [extracellular] → Cl- [cytosol]. chlorideion transport out via diffusion, no gene assigned.
- Menaquinone 7 [extracellular] → Menaquinone 7 [cytosol]. Menaquinone transport, no gene assigned.
- H2O [cytosol] + ATP [cytosol] + Heme [extracellular] → ADP [cytosol] + Phosphate [cytosol] + Heme [cytosol] + H+ [cytosol]. Heme transport via ABC system, no gene assigned.
- H2O [cytosol] + ATP [cytosol] + Spermidine [extracellular] → ADP [cytosol] + Phosphate [cytosol] + H+ [cytosol] + Spermidine [cytosol]. spermidine transport via ABC system (EC 3.6.3.31), no gene assigned.
- H+ [extracellular] + L-Isoleucine [extracellular] → H+ [cytosol] + L-Isoleucine [cytosol]. Branched chain amino acid:H+ symporter (Isoleucine), no gene assigned.
- PAN [extracellular] + Na+ [extracellular] → PAN [cytosol] + Na+ [cytosol]. Pantothenate sodium symporter, no gene assigned.
- H+ [extracellular] + Folate [extracellular] → H+ [cytosol] + Folate [cytosol]. folate transport via proton simport, no gene assigned.
- Nicotinamide ribonucleotide [extracellular] → Nicotinamide ribonucleotide [cytosol]. NMN permease, no gene assigned.
- Ca2+ [extracellular] + H+ [cytosol] → Ca2+ [cytosol] + H+ [extracellular]. calcium transport in/out via proton antiporter (EC 2.A.19.-.-), no gene assigned.
- L-Tryptophan [extracellular] + H+ [extracellular] → L-Tryptophan [cytosol] + H+ [cytosol]. L-tryptophan transport in via proton symport (EC 2.A.3.1.-), no gene assigned.
- H+ [extracellular] + ocdca [extracellular] → H+ [cytosol] + ocdca [cytosol]. Octadecanoate transport via proton symport, no gene assigned.
- H+ [extracellular] + L-Valine [extracellular] → H+ [cytosol] + L-Valine [cytosol]. L-valine transport in via proton symport, no gene assigned.
- H2O [cytosol] + ATP [cytosol] + Cu2+ [extracellular] → ADP [cytosol] + Phosphate [cytosol] + Cu2+ [cytosol] + H+ [cytosol]. Copper transport via ABC system, encoded by 47715_._207_._peg_._1069 or 47715_._207_._peg_._766 or 47715_._207_._peg_._767.
- H2O [cytosol] + ATP [cytosol] + Cu2+ [cytosol] → ADP [cytosol] + Phosphate [cytosol] + Cu2+ [extracellular] + H+ [cytosol]. Copper-transporting ATPase (EC 3.6.3.-, 3.6.3.4, 3.A.3.-.-), encoded by 47715_._207_._peg_._1069 or 47715_._207_._peg_._766 or 47715_._207_._peg_._767.
- H2O [cytosol] + ATP [cytosol] + Mg [extracellular] → ADP [cytosol] + Phosphate [cytosol] + H+ [cytosol] + Mg [cytosol]. Mg2+-importing ATPase (EC 3.6.3.2, 7.2.2.m), no gene assigned.
- Mg [cytosol] ⇌ Mg [extracellular]. magnesium transport in/out via permease (no H+) (EC 1.A.35.-.-), encoded by 47715_._207_._peg_._2173 or 47715_._207_._peg_._2920.